Pyrimidine catabolism in Parabacteroides merdae ATCC 43184
Subsystem of AGORA2 Parabacteroides merdae ATCC 43184, a genome-scale metabolic model of Parabacteroides merdae ATCC 43184, version 2.01. It holds 6 reactions and 6 genes.
Reactions are grouped by the subsystem they have in other AGORA2 strains.

1. Cytidine Deaminase, EC 3.5.4.5
   Cytidine + Water + proton → Ammonium + Uridine  (cytoplasm)
   Genes: 411477.4.peg.1074
   Rhea 16072; KEGG R01878; MetaNetX MNXR97039

2. dCMP deaminase irreversible
   dCMP + Water + proton → dUMP + Ammonium  (cytoplasm)
   Genes: 411477.4.peg.1268

3. 5-Nucleotidase (dUMP), EC 3.1.3.5, 3.1.3.89
   dUMP + Water → Deoxyuridine + hydrogenphosphate  (cytoplasm)
   Genes: 411477.4.peg.475
   Rhea 29358; KEGG R02102; MetaNetX MNXR102028

4. Deoxycytidine Deaminase, EC 3.5.4.5
   Deoxycytidine + Water + proton → Deoxyuridine + Ammonium  (cytoplasm)
   Genes: 411477.4.peg.1074
   Rhea 13436; KEGG R02485; MetaNetX MNXR97207

5. NAD dependent dihydoorotic acid dehydrogenase
   (S)-dihydroorotate + Nicotinamide adenine dinucleotide → proton + Nicotinamide adenine dinucleotide - reduced + Orotate  (cytoplasm)
   Genes: 411477.4.1895_11.peg or 411477.4.1896_10.peg

6. DUTP Diphosphatase, EC 3.6.1.-, 3.6.1.23, 3.6.1.9
   dUTP + Water → dUMP + proton + Diphosphate  (cytoplasm)
   Genes: 411477.4.peg.214
   Rhea 10251; KEGG R02100; MetaNetX MNXR97822